A KEGG organism pathway
Organism: Sulfitobacter sp. CB2047 (Prokaryotes > Bacteria > Alphaproteobacteria > Sulfitobacter)
The steps and any description are KEGG's general ones. This genome's genes are matched to them by orthology.
Only part of this genome's gene assignments is listed here. (part 3 of 5)

## Reaction sequence 39 (genes listed for only part of it)
(1) L-Glutamate <=> L-Glutamyl-tRNA(Glu). tRNA(Glu) + L-Glutamate + ATP <=> L-Glutamyl-tRNA(Glu) + Diphosphate + AMP (R05578, EC 6.1.1.17). Catalysed by glutamyl-tRNA synthetase: IV89_001557, IV89_002961.
(2) L-Glutamyl-tRNA(Glu) <=> (S)-4-Amino-5-oxopentanoate. Reaction R04109.
(3) (S)-4-Amino-5-oxopentanoate <=> 5-Aminolevulinate. Reaction R02272.
(4) 5-Aminolevulinate <=> Porphobilinogen. 2 5-Aminolevulinate <=> Porphobilinogen + 2 H2O (R00036, EC 4.2.1.24). Catalysed by porphobilinogen synthase: hemB (IV89_001786).
(5) Porphobilinogen <=> Hydroxymethylbilane. 4 Porphobilinogen + H2O <=> Hydroxymethylbilane + 4 Ammonia (R00084, EC 2.5.1.61). Catalysed by hydroxymethylbilane synthase: hemC (IV89_000781).
(6) Hydroxymethylbilane <=> Uroporphyrinogen III. Hydroxymethylbilane <=> Uroporphyrinogen III + H2O (R03165, EC 4.2.1.75). Catalysed by uroporphyrinogen-III synthase: IV89_000400.
(7) Uroporphyrinogen III <=> Coproporphyrinogen III. Uroporphyrinogen III <=> Coproporphyrinogen III + 4 CO2 (R03197, EC 4.1.1.37). Catalysed by uroporphyrinogen decarboxylase: IV89_000782.
(8) Coproporphyrinogen III <=> Protoporphyrinogen IX. Coproporphyrinogen III + Oxygen <=> Protoporphyrinogen IX + 2 CO2 + 2 H2O (R03220, EC 1.3.3.3). Catalysed by coproporphyrinogen III oxidase: hemF (IV89_000779).
(9) Protoporphyrinogen IX <=> Protoporphyrin. Protoporphyrinogen IX + 3 Acceptor <=> Protoporphyrin + 3 Reduced acceptor (R12605, EC 1.3.99.-). Catalysed by protoporphyrinogen IX oxidase: IV89_000358.
(10) Protoporphyrin <=> Heme. Protoporphyrin + Fe2+ <=> Heme + 2 H+ (R00310, EC 4.98.1.1). Catalysed by protoporphyrin/coproporphyrin ferrochelatase: IV89_000323.

## Reaction sequence 40 (genes listed for only part of it)
(1) 5-Phospho-alpha-D-ribose 1-diphosphate <=> 1-(5-Phospho-D-ribosyl)-ATP. Reaction R01071.
(2) 1-(5-Phospho-D-ribosyl)-ATP <=> Phosphoribosyl-AMP. Reaction R04035.
(3) Phosphoribosyl-AMP <=> 5-(5-Phospho-D-ribosylaminoformimino)-1-(5-phosphoribosyl)-imidazole-4-carboxamide. Phosphoribosyl-AMP + H2O <=> 5-(5-Phospho-D-ribosylaminoformimino)-1-(5-phosphoribosyl)-imidazole-4-carboxamide (R04037, EC 3.5.4.19). Catalysed by phosphoribosyl-AMP cyclohydrolase: hisI (IV89_001830).
(4) 5-(5-Phospho-D-ribosylaminoformimino)-1-(5-phosphoribosyl)-imidazole-4-carboxamide <=> N-(5'-Phospho-D-1'-ribulosylformimino)-5-amino-1-(5''-phospho-D-ribosyl)-4-imidazolecarboxamide (R04640, EC 5.3.1.16). Catalysed by phosphoribosylformimino-5-aminoimidazole carboxamide ribotide isomerase: hisA (IV89_001324).
(5) N-(5'-Phospho-D-1'-ribulosylformimino)-5-amino-1-(5''-phospho-D-ribosyl)-4-imidazolecarboxamide <=> D-erythro-1-(Imidazol-4-yl)glycerol 3-phosphate. N-(5'-Phospho-D-1'-ribulosylformimino)-5-amino-1-(5''-phospho-D-ribosyl)-4-imidazolecarboxamide + L-Glutamine <=> D-erythro-1-(Imidazol-4-yl)glycerol 3-phosphate + 1-(5'-Phosphoribosyl)-5-amino-4-imidazolecarboxamide + L-Glutamate (R04558, EC 4.3.2.10). Catalysed by imidazole glycerol-phosphate synthase subunit HisF: hisF (IV89_001323); imidazole glycerol-phosphate synthase subunit HisH: hisH (IV89_001327).
(6) D-erythro-1-(Imidazol-4-yl)glycerol 3-phosphate <=> 3-(Imidazol-4-yl)-2-oxopropyl phosphate. D-erythro-1-(Imidazol-4-yl)glycerol 3-phosphate <=> 3-(Imidazol-4-yl)-2-oxopropyl phosphate + H2O (R03457, EC 4.2.1.19). Catalysed by imidazoleglycerol-phosphate dehydratase: hisB (IV89_001328).
(7) 3-(Imidazol-4-yl)-2-oxopropyl phosphate <=> L-Histidinol phosphate. L-Histidinol phosphate + 2-Oxoglutarate <=> 3-(Imidazol-4-yl)-2-oxopropyl phosphate + L-Glutamate (R03243, EC 2.6.1.9). Catalysed by histidinol-phosphate aminotransferase: IV89_001009, IV89_001172.
(8) L-Histidinol phosphate <=> L-Histidinol. Reaction R03013.
(9) L-Histidinol <=> L-Histidinal. L-Histidinol + NAD+ <=> L-Histidinal + NADH + H+ (R03012, EC 1.1.1.23). Catalysed by histidinol dehydrogenase: hisD (IV89_002652).
(10) L-Histidinal <=> L-Histidine. L-Histidinal + H2O + NAD+ <=> L-Histidine + NADH + H+ (R01163, EC 1.1.1.23). Catalysed by histidinol dehydrogenase: hisD.

## Reaction sequence 41 (genes listed for only part of it)
(1) UDP-N-acetyl-alpha-D-glucosamine <=> UDP-3-O-(3-hydroxytetradecanoyl)-N-acetylglucosamine. (3R)-3-Hydroxytetradecanoyl-[acyl-carrier protein] + UDP-N-acetyl-alpha-D-glucosamine <=> Acyl-carrier protein + UDP-3-O-(3-hydroxytetradecanoyl)-N-acetylglucosamine (R04567, EC 2.3.1.129). Catalysed by UDP-N-acetylglucosamine acyltransferase: lpxA (IV89_001839).
(2) UDP-3-O-(3-hydroxytetradecanoyl)-N-acetylglucosamine <=> UDP-3-O-(3-hydroxytetradecanoyl)-D-glucosamine. UDP-3-O-(3-hydroxytetradecanoyl)-N-acetylglucosamine + H2O <=> UDP-3-O-(3-hydroxytetradecanoyl)-D-glucosamine + Acetate (R04587, EC 3.5.1.108). Catalysed by UDP-3-O-[3-hydroxymyristoyl] N-acetylglucosamine deacetylase: IV89_001428.
(3) UDP-3-O-(3-hydroxytetradecanoyl)-D-glucosamine <=> UDP-2,3-bis(3-hydroxytetradecanoyl)glucosamine. UDP-3-O-(3-hydroxytetradecanoyl)-D-glucosamine + (3R)-3-Hydroxytetradecanoyl-[acyl-carrier protein] <=> UDP-2,3-bis(3-hydroxytetradecanoyl)glucosamine + Acyl-carrier protein (R04550, EC 2.3.1.191). Catalysed by UDP-3-O-[3-hydroxymyristoyl] glucosamine N-acyltransferase: lpxD (IV89_001700).
(4) UDP-2,3-bis(3-hydroxytetradecanoyl)glucosamine <=> Lipid X. UDP-2,3-bis(3-hydroxytetradecanoyl)glucosamine + H2O <=> UMP + Lipid X (R04549, EC 3.6.1.54). Catalysed by UDP-2,3-diacylglucosamine hydrolase: lpxI (IV89_001838).
(5) UDP-2,3-bis(3-hydroxytetradecanoyl)glucosamine + Lipid X <=> Lipid A disaccharide. UDP-2,3-bis(3-hydroxytetradecanoyl)glucosamine + Lipid X <=> UDP + Lipid A disaccharide (R04606, EC 2.4.1.182). Catalysed by lipid-A-disaccharide synthase: lpxB (IV89_001837).
(6) Lipid A disaccharide <=> 2,3,2'3'-Tetrakis(3-hydroxytetradecanoyl)-D-glucosaminyl-1,6-beta-D-glucosamine 1,4'-bisphosphate. ATP + Lipid A disaccharide <=> ADP + 2,3,2'3'-Tetrakis(3-hydroxytetradecanoyl)-D-glucosaminyl-1,6-beta-D-glucosamine 1,4'-bisphosphate (R04657, EC 2.7.1.130). Catalysed by tetraacyldisaccharide 4'-kinase: IV89_000580.
(7) 2,3,2'3'-Tetrakis(3-hydroxytetradecanoyl)-D-glucosaminyl-1,6-beta-D-glucosamine 1,4'-bisphosphate <=> 3-Deoxy-D-manno-octulosonyl-lipid IV(A). Reaction R04658.
(8) 3-Deoxy-D-manno-octulosonyl-lipid IV(A) <=> KDO2-lipid IVA. Reaction R05074.
(9) KDO2-lipid IVA <=> Lauroyl-KDO2-lipid IV(A). Reaction R05146.
(10) Lauroyl-KDO2-lipid IV(A) <=> KDO2-lipid A. Reaction R05075.

## Reaction sequence 42 (genes listed for only part of it)
(1) Ammonia <=> L-Glutamine. ATP + L-Glutamate + Ammonia <=> ADP + Orthophosphate + L-Glutamine (R00253, EC 6.3.1.2). Catalysed by glutamine synthetase: IV89_000940, glnA (IV89_002200), IV89_002317, IV89_002319.
(2) L-Glutamine <=> Carbamoyl phosphate. 2 ATP + L-Glutamine + HCO3- + H2O <=> 2 ADP + Orthophosphate + L-Glutamate + Carbamoyl phosphate (R00575, EC 6.3.5.5). Catalysed by carbamoyl-phosphate synthase large subunit: carB (IV89_001064); carbamoyl-phosphate synthase small subunit: carA (IV89_001390).
(3) Carbamoyl phosphate <=> L-Citrulline. Reaction R01398 (argF), as in step 1 of reaction sequence 28.
(4) L-Citrulline <=> N-(L-Arginino)succinate. Reaction R01954 (IV89_000339), as in step 2 of reaction sequence 28.
(5) N-(L-Arginino)succinate <=> L-Arginine. Reaction R01086 (argH), as in step 3 of reaction sequence 28.
(6) L-Arginine <=> CO2 + Ammonia. Reaction R13308.

## Reaction sequence 43 (genes listed for only part of it)
(1) ADP <=> dADP. Reaction R02017.
(2) dADP <=> dATP. ATP + dADP <=> ADP + dATP (R01137, EC 2.7.4.6). Catalysed by nucleoside-diphosphate kinase: ndk.
(3) New starting compound: GDP <=> dGDP. Reaction R02019.
(4) dGDP <=> dGTP. ATP + dGDP <=> ADP + dGTP (R01857, EC 2.7.4.6). Catalysed by nucleoside-diphosphate kinase: ndk.
(5) New starting compound: CDP <=> dCDP. Reaction R02024.
(6) dCDP <=> dCTP. ATP + dCDP <=> ADP + dCTP (R02326, EC 2.7.4.6). Catalysed by nucleoside-diphosphate kinase: ndk.
(7) New starting compound: UDP <=> dUDP. Reaction R02018.
(8) dUDP <=> dUTP. ATP + dUDP <=> ADP + dUTP (R02331, EC 2.7.4.6). Catalysed by nucleoside-diphosphate kinase: ndk.

## Reaction sequence 44 (genes listed for only part of it)
(1) D-Erythrose 4-phosphate <=> 4-Phospho-D-erythronate. Reaction R01825.
(2) 4-Phospho-D-erythronate <=> 2-Oxo-3-hydroxy-4-phosphobutanoate. Reaction R04210.
(3) 2-Oxo-3-hydroxy-4-phosphobutanoate <=> O-Phospho-4-hydroxy-L-threonine. O-Phospho-4-hydroxy-L-threonine + 2-Oxoglutarate <=> 2-Oxo-3-hydroxy-4-phosphobutanoate + L-Glutamate (R05085, EC 2.6.1.52). Catalysed by phosphoserine aminotransferase: IV89_000728.
(4) O-Phospho-4-hydroxy-L-threonine <=> 2-Amino-3-oxo-4-phosphonooxybutyrate. O-Phospho-4-hydroxy-L-threonine + NAD+ <=> 2-Amino-3-oxo-4-phosphonooxybutyrate + NADH + H+ (R05681, EC 1.1.1.262). Catalysed by 4-hydroxythreonine-4-phosphate dehydrogenase: pdxA (IV89_001770).
(5) 2-Amino-3-oxo-4-phosphonooxybutyrate <=> 3-Amino-2-oxopropyl phosphate. 2-Amino-3-oxo-4-phosphonooxybutyrate <=> 3-Amino-2-oxopropyl phosphate + CO2 (R07406, EC 1.1.1.262). Catalysed by 4-hydroxythreonine-4-phosphate dehydrogenase: pdxA.
(6) 3-Amino-2-oxopropyl phosphate <=> Pyridoxine phosphate. Reaction R05838.
(7) Pyridoxine phosphate <=> Pyridoxal phosphate. Pyridoxine phosphate + Oxygen <=> Hydrogen peroxide + Pyridoxal phosphate (R00278, EC 1.4.3.5). Catalysed by pyridoxamine 5'-phosphate oxidase: pdxH (IV89_001573).

## Reaction sequence 45 (genes listed for only part of it)
(1) UDP <=> dUDP. Reaction R02018.
(2) dUDP <=> dUTP. Reaction R02331 (ndk), as in step 8 of reaction sequence 43.
(3) dUTP <=> dUMP. dUTP + H2O <=> dUMP + Diphosphate (R02100, EC 3.6.1.23). Catalysed by dUTP diphosphatase: dut (IV89_002991).
(4) dUMP <=> dTMP. Reaction R02101 or R06613.
(5) dTMP <=> dTDP. ATP + dTMP <=> ADP + dTDP (R02094, EC 2.7.4.9). Catalysed by dTMP kinase: tmk (IV89_002188).
(6) dTDP <=> dTTP. ATP + dTDP <=> ADP + dTTP (R02093, EC 2.7.4.6). Catalysed by nucleoside-diphosphate kinase: ndk.

## Reaction sequence 46 (genes listed for only part of it)
(1) AMP <=> IMP. Reaction R00181.
(2) IMP <=> Inosine. IMP + H2O <=> Inosine + Orthophosphate (R01126, EC 3.1.3.5). Catalysed by 5'/3'-nucleotidase: surE (IV89_001526); 5'-nucleotidase / UDP-sugar diphosphatase: IV89_001098.
(3) From the substrate of step 1: AMP <=> Adenosine. AMP + H2O <=> Adenosine + Orthophosphate (R00183, EC 3.1.3.5). Catalysed by 5'/3'-nucleotidase: surE; 5'-nucleotidase / UDP-sugar diphosphatase: IV89_001098.
(4) Adenosine <=> Inosine. Adenosine + H2O <=> Inosine + Ammonia (R01560, EC 3.5.4.4). Catalysed by purine-nucleoside/S-methyl-5'-thioadenosine phosphorylase / adenosine deaminase: pgeF (IV89_001054).
(5) Inosine <=> Hypoxanthine. Inosine + Orthophosphate <=> Hypoxanthine + alpha-D-Ribose 1-phosphate (R01863, EC 2.4.2.1). Catalysed by purine-nucleoside phosphorylase: deoD (IV89_002872); purine-nucleoside/S-methyl-5'-thioadenosine phosphorylase / adenosine deaminase: pgeF.
(6) Hypoxanthine <=> Xanthine. Reaction R01768 or R01769.
(7) Xanthine <=> Urate. Reaction R02103 or R02107.

## Reaction sequence 47
(1) Chorismate <=> Prephenate (R01715, EC 5.4.99.5). Catalysed by chorismate mutase: IV89_000798.
(2) Prephenate <=> Phenylpyruvate. Prephenate <=> Phenylpyruvate + H2O + CO2 (R01373, EC 4.2.1.51). Catalysed by prephenate dehydratase: IV89_000768.
(3) Phenylpyruvate <=> L-Phenylalanine. L-Phenylalanine + 2-Oxoglutarate <=> Phenylpyruvate + L-Glutamate (R00694, EC 2.6.1.1, 2.6.1.9). Catalysed by aspartate aminotransferase: IV89_002350; aspartate aminotransferase: IV89_002497, IV89_003108; histidinol-phosphate aminotransferase: IV89_001009, IV89_001172.

## Reaction sequence 48 (genes listed for only part of it)
(1) L-Glutamate <=> 4-Aminobutanoate. Reaction R00261.
(2) 4-Aminobutanoate <=> Succinate semialdehyde. 4-Aminobutanoate + 2-Oxoglutarate <=> Succinate semialdehyde + L-Glutamate (R01648, EC 2.6.1.19). Catalysed by 4-aminobutyrate aminotransferase / (S)-3-amino-2-methylpropionate transaminase / 5-aminovalerate transaminase: gabT (IV89_000435).
(3) Succinate semialdehyde <=> Succinate. Succinate semialdehyde + NAD+ + H2O <=> Succinate + NADH + H+ (R00713, EC 1.2.1.16). Catalysed by succinate-semialdehyde dehydrogenase / glutarate-semialdehyde dehydrogenase: IV89_001656, IV89_003119. Alternatively: Succinate semialdehyde + NADP+ + H2O <=> Succinate + NADPH + H+ (R00714, EC 1.2.1.16, 1.2.1.79). Catalysed by succinate-semialdehyde dehydrogenase / glutarate-semialdehyde dehydrogenase: IV89_001656, IV89_003119.

## Reaction sequence 49 (genes listed for only part of it)
(1) Pyruvate <=> (R)-2-Methylmalate. Reaction R07399.
(2) (R)-2-Methylmalate <=> 2-Methylmaleate. (R)-2-Methylmalate <=> 2-Methylmaleate + H2O (R03896, EC 4.2.1.35). Catalysed by 3-isopropylmalate/(R)-2-methylmalate dehydratase large subunit: leuC; 3-isopropylmalate/(R)-2-methylmalate dehydratase small subunit: leuD.
(3) 2-Methylmaleate <=> D-erythro-3-Methylmalate. 2-Methylmaleate + H2O <=> D-erythro-3-Methylmalate (R03898, EC 4.2.1.35). Catalysed by 3-isopropylmalate/(R)-2-methylmalate dehydratase large subunit: leuC; 3-isopropylmalate/(R)-2-methylmalate dehydratase small subunit: leuD.
(4) D-erythro-3-Methylmalate <=> 2-Oxobutanoate. 2-Oxobutanoate + CO2 + NADH + H+ <=> D-erythro-3-Methylmalate + NAD+ (R00994, EC 1.1.1.85). Catalysed by 3-isopropylmalate dehydrogenase: leuB.

## Reaction sequence 50 (genes listed for only part of it)
(1) Acetyl-CoA <=> Malonyl-CoA. ATP + Acetyl-CoA + HCO3- <=> ADP + Orthophosphate + Malonyl-CoA (R00742, EC 6.4.1.2). Catalysed by acetyl-CoA carboxylase, biotin carboxylase subunit: accC (IV89_002152); acetyl-CoA carboxylase carboxyl transferase subunit alpha: IV89_003046; acetyl-CoA carboxylase carboxyl transferase subunit beta: IV89_000541; acetyl-CoA carboxylase biotin carboxyl carrier protein: accB (IV89_002151).
(2) Malonyl-CoA <=> Malonyl-[acyl-carrier protein]. Malonyl-CoA + Acyl-carrier protein <=> CoA + Malonyl-[acyl-carrier protein] (R01626, EC 2.3.1.39). Catalysed by [acyl-carrier-protein] S-malonyltransferase: fabD (IV89_002127).
(3) From the substrate of step 1: Acetyl-CoA <=> Acetyl-[acyl-carrier protein]. Reaction R01624.
(4) Acetyl-[acyl-carrier protein] + Malonyl-[acyl-carrier protein] <=> Acetoacetyl-[acp]. Reaction R04355 (fabB, fabF), as in step 1 of reaction sequence 2.

## Reaction sequence 51 (genes listed for only part of it)
(1) GMP <=> Guanosine. GMP + H2O <=> Guanosine + Orthophosphate (R01227, EC 3.1.3.5). Catalysed by 5'/3'-nucleotidase: surE; 5'-nucleotidase / UDP-sugar diphosphatase: IV89_001098.
(2) Guanosine <=> Guanine. Guanosine + Orthophosphate <=> Guanine + alpha-D-Ribose 1-phosphate (R02147, EC 2.4.2.1). Catalysed by purine-nucleoside phosphorylase: deoD; purine-nucleoside/S-methyl-5'-thioadenosine phosphorylase / adenosine deaminase: pgeF.
(3) Guanine <=> Xanthine. Guanine + H2O <=> Xanthine + Ammonia (R01676, EC 3.5.4.3). Catalysed by guanine deaminase: guaD (IV89_002402).
(4) Xanthine <=> Urate. Reaction R02103 or R02107.

## Reaction sequence 52 (genes listed for only part of it)
(1) 1,6-Anhydro-N-acetyl-beta-muramate <=> N-Acetylmuramic acid 6-phosphate. ATP + 1,6-Anhydro-N-acetyl-beta-muramate + H2O <=> ADP + N-Acetylmuramic acid 6-phosphate (R12755, EC 2.7.1.170). Catalysed by anhydro-N-acetylmuramic acid kinase: IV89_001615.
(2) N-Acetylmuramic acid 6-phosphate <=> N-Acetylmuramate. Reaction R11785.
(3) N-Acetylmuramate <=> N-Acetylmuramic acid alpha-1-phosphate. N-Acetylmuramate + ATP <=> N-Acetylmuramic acid alpha-1-phosphate + ADP (R11024, EC 2.7.1.221). Catalysed by N-acetylmuramate 1-kinase: IV89_000376.
(4) N-Acetylmuramic acid alpha-1-phosphate <=> UDP-N-acetylmuramate. N-Acetylmuramic acid alpha-1-phosphate + UTP <=> UDP-N-acetylmuramate + Diphosphate (R11025, EC 2.7.7.99). Catalysed by N-acetyl-alpha-D-muramate 1-phosphate uridylyltransferase: IV89_000375.

## Reaction sequence 53 (genes listed for only part of it)
(1) 3-Phospho-D-glycerate <=> 3-Phosphonooxypyruvate. Reaction R01513.
(2) 3-Phosphonooxypyruvate <=> O-Phospho-L-serine. O-Phospho-L-serine + 2-Oxoglutarate <=> 3-Phosphonooxypyruvate + L-Glutamate (R04173, EC 2.6.1.52). Catalysed by phosphoserine aminotransferase: IV89_000728.
(3) O-Phospho-L-serine <=> L-Serine. O-Phospho-L-serine + H2O <=> L-Serine + Orthophosphate (R00582, EC 3.1.3.3). Catalysed by phosphoserine phosphatase: serB (IV89_000480).

## Reaction sequence 54 (genes listed for only part of it)
(1) alpha-D-Glucose <=> alpha-D-Glucose 6-phosphate. Reaction R01786 or R02189.
(2) alpha-D-Glucose 6-phosphate <=> D-Glucose 1-phosphate. D-Glucose 1-phosphate <=> alpha-D-Glucose 6-phosphate (R00959, EC 5.4.2.2). Catalysed by phosphomannomutase / phosphoglucomutase: IV89_000755.
(3) D-Glucose 1-phosphate <=> UDP-glucose. UTP + D-Glucose 1-phosphate <=> Diphosphate + UDP-glucose (R00289, EC 2.7.7.9). Catalysed by UTP--glucose-1-phosphate uridylyltransferase: galU (IV89_000459).

## Reaction sequence 55 (genes listed for only part of it)
(1) Catechol <=> cis,cis-Muconate. Reaction R00817.
(2) cis,cis-Muconate <=> (S)-5-Oxo-2,5-dihydrofuran-2-acetate (R06989, EC 5.5.1.1). Catalysed by muconate cycloisomerase: IV89_003557.
(3) (S)-5-Oxo-2,5-dihydrofuran-2-acetate <=> 2-Oxo-2,3-dihydrofuran-5-acetate. Reaction R06990.
(4) 2-Oxo-2,3-dihydrofuran-5-acetate <=> 3-Oxoadipate. 2-Oxo-2,3-dihydrofuran-5-acetate + H2O <=> 3-Oxoadipate (R02991, EC 3.1.1.24). Catalysed by 3-oxoadipate enol-lactonase: pcaD (IV89_000142), pcaD (IV89_001107).

## Reaction sequence 56 (genes listed for only part of it)
(1) Ectoine <=> N(alpha)-Acetyl-L-2,4-diaminobutyrate. Ectoine + H2O <=> N(alpha)-Acetyl-L-2,4-diaminobutyrate (R09800, EC 3.5.4.44). Catalysed by ectoine hydrolase: doeA (IV89_002592).
(2) N(alpha)-Acetyl-L-2,4-diaminobutyrate <=> L-2,4-Diaminobutanoate. N(alpha)-Acetyl-L-2,4-diaminobutyrate + H2O <=> L-2,4-Diaminobutanoate + Acetate (R09801, EC 3.5.1.125). Catalysed by N2-acetyl-L-2,4-diaminobutanoate deacetylase: doeB (IV89_002593).
(3) L-2,4-Diaminobutanoate <=> L-Aspartate 4-semialdehyde. Reaction R06977.
(4) L-Aspartate 4-semialdehyde <=> L-Aspartate. Reaction R09805.

## Reaction sequence 57 (genes listed for only part of it)
(1) UDP-N-acetyl-alpha-D-glucosamine <=> UDP-N-acetyl-2-amino-2-deoxy-D-glucuronate. UDP-N-acetyl-alpha-D-glucosamine + 2 NAD+ + H2O <=> UDP-N-acetyl-2-amino-2-deoxy-D-glucuronate + 2 NADH + 2 H+ (R00421, EC 1.1.1.136). Catalysed by UDP-N-acetyl-D-glucosamine/UDP-N-acetyl-D-galactosamine dehydrogenase: tviB (IV89_003704).
(2) UDP-N-acetyl-2-amino-2-deoxy-D-glucuronate <=> UDP-N-acetyl-D-galactosaminuronic acid. Reaction R08706.
(3) From the substrate of step 1: UDP-N-acetyl-alpha-D-glucosamine <=> UDP-N-acetyl-D-galactosamine. Reaction R00418.
(4) UDP-N-acetyl-D-galactosamine <=> UDP-N-acetyl-D-galactosaminuronic acid. UDP-N-acetyl-D-galactosamine + 2 NAD+ + H2O <=> UDP-N-acetyl-D-galactosaminuronic acid + 2 NADH + 2 H+ (R06894, EC 1.1.1.-). Catalysed by UDP-N-acetyl-D-glucosamine/UDP-N-acetyl-D-galactosamine dehydrogenase: tviB.

## Further reactions
- 3-Hydroxypropionyl-CoA <=> Propenoyl-CoA. 3-Hydroxypropionyl-CoA <=> Propenoyl-CoA + H2O (R03045, EC 4.2.1.17). Catalysed by 3-hydroxyacyl-CoA dehydrogenase / enoyl-CoA hydratase / 3-hydroxybutyryl-CoA epimerase: IV89_001082.
- Propenoyl-CoA <=> Propanoyl-CoA. Propanoyl-CoA + NADP+ <=> Propenoyl-CoA + NADPH + H+ (R00919, EC 1.3.1.-). Catalysed by acrylyl-CoA reductase (NADPH): IV89_001688.
- Pyruvate <=> Oxaloacetate. ATP + Pyruvate + HCO3- <=> ADP + Orthophosphate + Oxaloacetate (R00344, EC 6.4.1.1). Catalysed by pyruvate carboxylase: IV89_001394.
- Crotonoyl-CoA <=> (2S)-Ethylmalonyl-CoA. (2S)-Ethylmalonyl-CoA + NADP+ <=> Crotonoyl-CoA + CO2 + NADPH + H+ (R09291, EC 1.3.1.85). Catalysed by crotonyl-CoA carboxylase/reductase: ccrA (IV89_002868).
- (2S)-Ethylmalonyl-CoA <=> (2R)-Ethylmalonyl-CoA (R09979, EC 5.1.99.1). Catalysed by methylmalonyl-CoA/ethylmalonyl-CoA epimerase: mce.
- (2R)-Ethylmalonyl-CoA <=> (2S)-Methylsuccinyl-CoA (R09292, EC 5.4.99.63). Catalysed by ethylmalonyl-CoA mutase: IV89_002870.
- 2-Oxoglutarate <=> L-Glutamate. L-Glutamate + NADP+ + H2O <=> 2-Oxoglutarate + Ammonia + NADPH + H+ (R00248, EC 1.4.1.13, 1.4.1.3). Catalysed by glutamate dehydrogenase (NAD(P)+): IV89_001273; glutamate synthase (NADPH) large chain: gltB (IV89_003207); glutamate synthase (NADPH) small chain: IV89_003208.
- D-Erythrose 4-phosphate + Glycerone phosphate <=> Sedoheptulose 1,7-bisphosphate. Sedoheptulose 1,7-bisphosphate <=> Glycerone phosphate + D-Erythrose 4-phosphate (R01829, EC 4.1.2.13). Catalysed by fructose-bisphosphate aldolase, class I: IV89_001679.
- 5'-Methylthioadenosine <=> S-Methyl-5-thio-D-ribose 1-phosphate. 5'-Methylthioadenosine + Orthophosphate <=> Adenine + S-Methyl-5-thio-D-ribose 1-phosphate (R01402, EC 2.4.2.28). Catalysed by purine-nucleoside/S-methyl-5'-thioadenosine phosphorylase / adenosine deaminase: pgeF.
- Phosphoenolpyruvate <=> Pyruvate. ATP + Pyruvate <=> ADP + Phosphoenolpyruvate (R00200, EC 2.7.1.40). Catalysed by pyruvate kinase: pyk (IV89_003039).
- 5-Aminopentanoate <=> 5-Oxopentanoate. 5-Aminopentanoate + 2-Oxoglutarate <=> 5-Oxopentanoate + L-Glutamate (R02274, EC 2.6.1.48). Catalysed by 4-aminobutyrate aminotransferase / (S)-3-amino-2-methylpropionate transaminase / 5-aminovalerate transaminase: gabT.
- 5-Oxopentanoate <=> Glutarate. 5-Oxopentanoate + NAD+ + H2O <=> Glutarate + NADH + H+ (R02401, EC 1.2.1.20). Catalysed by succinate-semialdehyde dehydrogenase / glutarate-semialdehyde dehydrogenase: IV89_001656, IV89_003119.
- L-Serine <=> Hydroxypyruvate. L-Serine + Glyoxylate <=> Hydroxypyruvate + Glycine (R00588, EC 2.6.1.45). Catalysed by alanine-glyoxylate transaminase / serine-glyoxylate transaminase / serine-pyruvate transaminase: IV89_001170.
- Glycolate + Oxygen <=> Glyoxylate + Hydrogen peroxide (R00475, EC 1.1.3.15). Catalysed by glycolate dehydrogenase FAD-linked subunit: IV89_003126; glycolate dehydrogenase iron-sulfur subunit: glcF (IV89_003123).
- Glyoxylate + L-Glutamate <=> 2-Oxoglutarate + Glycine. Glycine + 2-Oxoglutarate <=> Glyoxylate + L-Glutamate (R00372, EC 2.6.1.44). Catalysed by alanine-glyoxylate transaminase / serine-glyoxylate transaminase / serine-pyruvate transaminase: IV89_001170.
- Glyoxylate <=> Glycine. L-Alanine + Glyoxylate <=> Pyruvate + Glycine (R00369, EC 2.6.1.44). Catalysed by alanine-glyoxylate transaminase / serine-glyoxylate transaminase / serine-pyruvate transaminase: IV89_001170.
- Malonyl-[acp] methyl ester <=> 3-Ketoglutaryl-[acp] methyl ester. Malonyl-[acp] methyl ester + Malonyl-[acyl-carrier protein] <=> 3-Ketoglutaryl-[acp] methyl ester + CO2 + Acyl-carrier protein (R10115, EC 2.3.1.179, 2.3.1.41). Catalysed by 3-oxoacyl-[acyl-carrier-protein] synthase I: fabB; 3-oxoacyl-[acyl-carrier-protein] synthase II: fabF.
- 3-Hydroxyglutaryl-[acp] methyl ester <=> Enoylglutaryl-[acp] methyl ester. 3-Hydroxyglutaryl-[acp] methyl ester <=> Enoylglutaryl-[acp] methyl ester + H2O (R10117, EC 4.2.1.59). Catalysed by 3-hydroxyacyl-[acyl-carrier-protein] dehydratase: fabZ.
- Glutaryl-[acp] methyl ester <=> 3-Ketopimeloyl-[acp] methyl ester. Glutaryl-[acp] methyl ester + Malonyl-[acyl-carrier protein] <=> 3-Ketopimeloyl-[acp] methyl ester + CO2 + Acyl-carrier protein (R10119, EC 2.3.1.179, 2.3.1.41). Catalysed by 3-oxoacyl-[acyl-carrier-protein] synthase I: fabB; 3-oxoacyl-[acyl-carrier-protein] synthase II: fabF.
- 3-Hydroxypimeloyl-[acp] methyl ester <=> Enoylpimeloyl-[acp] methyl ester. 3-Hydroxypimeloyl-[acp] methyl ester <=> Enoylpimeloyl-[acp] methyl ester + H2O (R10121, EC 4.2.1.59). Catalysed by 3-hydroxyacyl-[acyl-carrier-protein] dehydratase: fabZ.
- GTP <=> 2,5-Diamino-6-(5-phospho-D-ribosylamino)pyrimidin-4(3H)-one. GTP + 4 H2O <=> Formate + 2,5-Diamino-6-(5-phospho-D-ribosylamino)pyrimidin-4(3H)-one + 2 Orthophosphate (R00425, EC 3.5.4.25). Catalysed by GTP cyclohydrolase II: ribA (IV89_000597); 3,4-dihydroxy 2-butanone 4-phosphate synthase / GTP cyclohydrolase II: ribB (IV89_001288).
- 2,5-Diamino-6-(5-phospho-D-ribosylamino)pyrimidin-4(3H)-one <=> 5-Amino-6-(5'-phosphoribosylamino)uracil. 2,5-Diamino-6-(5-phospho-D-ribosylamino)pyrimidin-4(3H)-one + H2O <=> 5-Amino-6-(5'-phosphoribosylamino)uracil + Ammonia (R03459, EC 3.5.4.26). Catalysed by diaminohydroxyphosphoribosylaminopyrimidine deaminase / 5-amino-6-(5-phosphoribosylamino)uracil reductase: ribD (IV89_001282).
- 5-Amino-6-(5'-phosphoribosylamino)uracil <=> 5-Amino-6-(5'-phospho-D-ribitylamino)uracil. 5-Amino-6-(5'-phospho-D-ribitylamino)uracil + NADP+ <=> 5-Amino-6-(5'-phosphoribosylamino)uracil + NADPH + H+ (R03458, EC 1.1.1.193). Catalysed by diaminohydroxyphosphoribosylaminopyrimidine deaminase / 5-amino-6-(5-phosphoribosylamino)uracil reductase: ribD.
- D-Ribulose 5-phosphate <=> L-3,4-Dihydroxybutan-2-one 4-phosphate. D-Ribulose 5-phosphate <=> L-3,4-Dihydroxybutan-2-one 4-phosphate + Formate (R07281, EC 4.1.99.12). Catalysed by 3,4-dihydroxy 2-butanone 4-phosphate synthase / GTP cyclohydrolase II: ribB.
- 4-Amino-2-methyl-5-(phosphooxymethyl)pyrimidine <=> 4-Amino-5-hydroxymethyl-2-methylpyrimidine diphosphate. ATP + 4-Amino-2-methyl-5-(phosphooxymethyl)pyrimidine <=> ADP + 4-Amino-5-hydroxymethyl-2-methylpyrimidine diphosphate (R04509, EC 2.7.4.7). Catalysed by hydroxymethylpyrimidine/phosphomethylpyrimidine kinase: thiD (IV89_002025).
- Demethylmenaquinol <=> Menaquinol. Demethylmenaquinol + S-Adenosyl-L-methionine <=> Menaquinol + S-Adenosyl-L-homocysteine (R09736, EC 2.1.1.163). Catalysed by demethylmenaquinone methyltransferase / 2-methoxy-6-polyprenyl-1,4-benzoquinol methylase: ubiE (IV89_000722).
- 2-Polyprenyl-6-hydroxyphenol <=> 2-Polyprenyl-6-methoxyphenol. 2-Polyprenyl-6-hydroxyphenol + S-Adenosyl-L-methionine <=> 2-Polyprenyl-6-methoxyphenol + S-Adenosyl-L-homocysteine (R08769, EC 2.1.1.222). Catalysed by 2-polyprenyl-6-hydroxyphenyl methylase / 3-demethylubiquinone-9 3-methyltransferase: ubiG (IV89_000317).
- 2-Polyprenyl-6-methoxyphenol <=> 2-Methoxy-6-all-trans-polyprenyl-1,4-benzoquinol. 2-Polyprenyl-6-methoxyphenol + Oxygen <=> 2-Methoxy-6-all-trans-polyprenyl-1,4-benzoquinol + H2O (R12658, EC 1.14.13.-). Catalysed by 2-octaprenyl-6-methoxyphenol hydroxylase: IV89_001386.
- 2-Methoxy-6-all-trans-polyprenyl-1,4-benzoquinol <=> 5-Methoxy-2-methyl-3-(all-trans-polyprenyl)benzene-1,4-diol. S-Adenosyl-L-methionine + 2-Methoxy-6-all-trans-polyprenyl-1,4-benzoquinol <=> S-Adenosyl-L-homocysteine + 5-Methoxy-2-methyl-3-(all-trans-polyprenyl)benzene-1,4-diol (R09737, EC 2.1.1.201). Catalysed by demethylmenaquinone methyltransferase / 2-methoxy-6-polyprenyl-1,4-benzoquinol methylase: ubiE.
- 3-Demethylubiquinol <=> Ubiquinol. S-Adenosyl-L-methionine + 3-Demethylubiquinol <=> S-Adenosyl-L-homocysteine + Ubiquinol (R12657, EC 2.1.1.64). Catalysed by 2-polyprenyl-6-hydroxyphenyl methylase / 3-demethylubiquinone-9 3-methyltransferase: ubiG.
- LL-2,6-Diaminoheptanedioate <=> meso-2,6-Diaminoheptanedioate (R02735, EC 5.1.1.7). Catalysed by diaminopimelate epimerase: IV89_003172.
- D-Xylulose <=> D-Xylulose 5-phosphate. ATP + D-Xylulose <=> ADP + D-Xylulose 5-phosphate (R01639, EC 2.7.1.17). Catalysed by xylulokinase: xylB (IV89_000388).
- 2,3,4,5-Tetrahydrodipicolinate <=> N-Succinyl-2-L-amino-6-oxoheptanedioate. Succinyl-CoA + 2,3,4,5-Tetrahydrodipicolinate + H2O <=> CoA + N-Succinyl-2-L-amino-6-oxoheptanedioate (R04365, EC 2.3.1.117). Catalysed by 2,3,4,5-tetrahydropyridine-2,6-dicarboxylate N-succinyltransferase: dapD (IV89_000486).
- L-Cystathionine <=> L-Homocysteine. L-Cystathionine + H2O <=> L-Homocysteine + Ammonia + Pyruvate (R01286, EC 4.4.1.13). Catalysed by cysteine-S-conjugate beta-lyase: IV89_000814.
- Phenylacetic acid <=> Phenylacetyl-CoA. ATP + Phenylacetic acid + CoA <=> AMP + Diphosphate + Phenylacetyl-CoA (R02539, EC 6.2.1.30). Catalysed by phenylacetate-CoA ligase: paaF (IV89_000553).
- Phenylacetyl-CoA <=> 2-(1,2-Epoxy-1,2-dihydrophenyl)acetyl-CoA. Phenylacetyl-CoA + Oxygen + NADPH + H+ <=> 2-(1,2-Epoxy-1,2-dihydrophenyl)acetyl-CoA + H2O + NADP+ (R09838, EC 1.14.13.149). Catalysed by ring-1,2-phenylacetyl-CoA epoxidase subunit PaaA: paaA (IV89_000478); ring-1,2-phenylacetyl-CoA epoxidase subunit PaaB: paaB (IV89_000477); ring-1,2-phenylacetyl-CoA epoxidase subunit PaaC: paaC (IV89_000476); ring-1,2-phenylacetyl-CoA epoxidase subunit PaaD: paaJ (IV89_000475); ring-1,2-phenylacetyl-CoA epoxidase subunit PaaE: IV89_000474.
- 2-Oxepin-2(3H)-ylideneacetyl-CoA <=> 3-Oxo-5,6-dehydrosuberyl-CoA semialdehyde. 2-Oxepin-2(3H)-ylideneacetyl-CoA + H2O <=> 3-Oxo-5,6-dehydrosuberyl-CoA semialdehyde (R09836, EC 3.3.2.12). Catalysed by oxepin-CoA hydrolase / 3-oxo-5,6-dehydrosuberyl-CoA semialdehyde dehydrogenase: paaZ (IV89_000473).
- 3-Oxo-5,6-dehydrosuberyl-CoA semialdehyde <=> 3-Oxo-5,6-dehydrosuberyl-CoA. 3-Oxo-5,6-dehydrosuberyl-CoA semialdehyde + NADP+ + H2O <=> 3-Oxo-5,6-dehydrosuberyl-CoA + NADPH + H+ (R09820, EC 1.2.1.91). Catalysed by oxepin-CoA hydrolase / 3-oxo-5,6-dehydrosuberyl-CoA semialdehyde dehydrogenase: paaZ.
- 5-Carboxy-2-pentenoyl-CoA <=> (3S)-3-Hydroxyadipyl-CoA. 5-Carboxy-2-pentenoyl-CoA + H2O <=> (3S)-3-Hydroxyadipyl-CoA (R06942, EC 4.2.1.17). Catalysed by 3-hydroxyacyl-CoA dehydrogenase / enoyl-CoA hydratase / 3-hydroxybutyryl-CoA epimerase: IV89_001082.
- (3S)-3-Hydroxyadipyl-CoA <=> 3-Oxoadipyl-CoA. (3S)-3-Hydroxyadipyl-CoA + NAD+ <=> 3-Oxoadipyl-CoA + NADH + H+ (R06941, EC 1.1.1.35). Catalysed by 3-hydroxyacyl-CoA dehydrogenase / enoyl-CoA hydratase / 3-hydroxybutyryl-CoA epimerase: IV89_001082.
- Coproporphyrin III <=> Fe-coproporphyrin III. Fe-coproporphyrin III + 2 H+ <=> Coproporphyrin III + Fe2+ (R11329, EC 4.99.1.9). Catalysed by protoporphyrin/coproporphyrin ferrochelatase: IV89_000323.
- L-Tryptophan <=> L-Formylkynurenine. L-Tryptophan + Oxygen <=> L-Formylkynurenine (R00678, EC 1.13.11.11). Catalysed by tryptophan 2,3-dioxygenase: IV89_002480.
- 3-Hydroxy-L-kynurenine <=> 3-Hydroxyanthranilate. 3-Hydroxy-L-kynurenine + H2O <=> 3-Hydroxyanthranilate + L-Alanine (R02668, EC 3.7.1.3). Catalysed by kynureninase: kynU (IV89_002479).
- Nicotinate D-ribonucleotide <=> Deamino-NAD+. ATP + Nicotinate D-ribonucleotide <=> Diphosphate + Deamino-NAD+ (R03005, EC 2.7.7.18). Catalysed by nicotinate-nucleotide adenylyltransferase: IV89_002935.
- Deamino-NAD+ <=> NAD+. ATP + Deamino-NAD+ + Ammonia <=> AMP + Diphosphate + NAD+ (R00189, EC 6.3.1.5). Catalysed by NAD+ synthase: IV89_002962.
- (Z)-But-2-ene-1,2,3-tricarboxylate <=> (2S,3R)-3-Hydroxybutane-1,2,3-tricarboxylate. (2S,3R)-3-Hydroxybutane-1,2,3-tricarboxylate <=> (Z)-But-2-ene-1,2,3-tricarboxylate + H2O (R04425, EC 4.2.1.99). Catalysed by aconitate hydratase A / 2-methylisocitrate dehydratase: acnA.
- L-Leucine <=> 4-Methyl-2-oxopentanoate. L-Leucine + 2-Oxoglutarate <=> 4-Methyl-2-oxopentanoate + L-Glutamate (R01090, EC 2.6.1.42). Catalysed by branched-chain amino acid aminotransferase: IV89_003186.

The pathway described above: Metabolic pathways - Sulfitobacter sp. CB2047
KEGG pathway sulb01100
